# Cardiolipin Biosynthesis CL(15:0/18:1(9Z)/18:3(9Z,12Z,15Z)/20:4(8Z,11Z,14Z,17Z)) (SMP0098035, PW099058)

Organism: Drosophila melanogaster
Category: Metabolic

## Reactions and transport
1. NADH + Dihydroxyacetone phosphate + Hydrogen Ion => NAD + Glycerol 3-phosphate; enzyme: Glycerol-3-phosphate dehydrogenase [NAD(+)], cytoplasmic (Gpdh)
2. Pentadecanoyl-CoA + Glycerol 3-phosphate => Coenzyme A + LPA(15:0/0:0); enzyme: BcDNA.GH07066 (mino)
3. Oleoyl-CoA + LPA(15:0/0:0) => Coenzyme A + PA(15:0/18:1(9Z)); enzyme: 1-acyl-sn-glycerol-3-phosphate acyltransferase (Agpat1)
4. Transport: PA(15:0/18:1(9Z)) [Mitochondrial Outer Membrane] => PA(15:0/18:1(9Z)) [Mitochondrial Inner Membrane]
5. PA(15:0/18:1(9Z)) + Cytidine triphosphate => CDP-DG(15:0/18:1(9Z)) + Pyrophosphate; enzyme: Phosphatidate cytidylyltransferase (CdsA-RA); EC 2.7.7.41
6. CDP-DG(15:0/18:1(9Z)) + Glycerol 3-phosphate => Cytidine monophosphate + PGP(15:0/18:1(9Z)); enzyme: CDP-diacylglycerol--glycerol-3-phosphate 3-phosphatidyltransferase (PL D); EC 2.7.8.5
7. Water + PGP(15:0/18:1(9Z)) => PG(15:0/18:1(9Z)) + Phosphate; enzyme: Phosphatidylglycerophosphatase and protein-tyrosine phosphatase 1 (PTPMT1)
8. CDP-DG(18:3(9Z,12Z,15Z)/20:4(8Z,11Z,14Z,17Z)) + PG(15:0/18:1(9Z)) => Cytidine monophosphate + CL(15:0/18:1(9Z)/18:3(9Z,12Z,15Z)/20:4(8Z,11Z,14Z,17Z)); enzyme: Probable cardiolipin synthase (CMP-forming) (CLS)

## Linked pathways
Glycolysis via Dihydroxyacetone phosphate

## Proteins
Phosphatidate cytidylyltransferase (CdsA-RA, B6IDT4); BcDNA.GH07066 (mino, Q9Y137); 1-acyl-sn-glycerol-3-phosphate acyltransferase (Agpat1, Q9VYJ4); Glycerol-3-phosphate dehydrogenase [NAD(+)], cytoplasmic (Gpdh, Q9VML0); CDP-diacylglycerol--glycerol-3-phosphate 3-phosphatidyltransferase (PL D, Q9VE36); Phosphatidylglycerophosphatase and protein-tyrosine phosphatase 1 (PTPMT1, Q9VCI6); Probable cardiolipin synthase (CMP-forming) (CLS, Q9VBN4)

## Metabolites
CDP-DG(15:0/18:1(9Z)); CDP-DG(18:3(9Z,12Z,15Z)/20:4(8Z,11Z,14Z,17Z)); CL(15:0/18:1(9Z)/18:3(9Z,12Z,15Z)/20:4(8Z,11Z,14Z,17Z)); Coenzyme A; Cytidine monophosphate; Cytidine triphosphate; Dihydroxyacetone phosphate; Glycerol 3-phosphate; Hydrogen Ion; LPA(15:0/0:0); NAD; NADH; Oleoyl-CoA; PA(15:0/18:1(9Z)); PG(15:0/18:1(9Z)); PGP(15:0/18:1(9Z)); Pentadecanoyl-CoA; Phosphate; Pyrophosphate; Water

## Description
Cardiolipin (CL) is an important component of the inner mitochondrial membrane where it constitutes about 20% of the total lipid composition. It is essential for the optimal function of numerous enzymes that are involved in mitochondrial energy metabolism (Wikipedia). Cardiolipin biosynthesis occurs mainly in the mitochondria, but there also exists an alternative synthesis route for CDP-diacylglycerol that takes place in the endoplasmic reticulum. This second route may supplement this pathway. All membrane-localized enzymes are coloured dark green in the image. First, dihydroxyacetone phosphate (or glycerone phosphate) from glycolysis is used by the cytosolic enzyme glycerol-3-phosphate dehydrogenase [NAD(+)] to synthesize sn-glycerol 3-phosphate. Second, the mitochondrial outer membrane enzyme glycerol-3-phosphate acyltransferase esterifies an acyl-group to the sn-1 position of sn-glycerol 3-phosphate to form 1-acyl-sn-glycerol 3-phosphate (lysophosphatidic acid or LPA). Third, the enzyme 1-acyl-sn-glycerol-3-phosphate acyltransferase converts LPA into phosphatidic acid (PA or 1,2-diacyl-sn-glycerol 3-phosphate) by esterifying an acyl-group to the sn-2 position of the glycerol backbone. PA is then transferred to the inner mitochondrial membrane to continue cardiolipin synthesis. Fourth, magnesium-dependent phosphatidate cytidylyltransferase catalyzes the conversion of PA into CDP-diacylglycerol. Fifth, CDP-diacylglycerol--glycerol-3-phosphate 3-phosphatidyltransferase synthesizes phosphatidylglycerophosphate (PGP). Sixth, phosphatidylglycerophosphatase and protein-tyrosine phosphatase dephosphorylates PGP to form phosphatidylglycerol (PG). Last, cardiolipin synthase catalyzes the synthesis of cardiolipin by transferring a phosphatidyl group from a second CDP-diacylglycerol to PG. It requires a divalent metal cation cofactor.